Path2Models BMID000000140566: Peptidoglycan biosynthesis
Organism: Bos taurus
1 reaction and 1 gene.
The model assigns no subsystems; reactions are grouped by the KEGG pathway of their KEGG reaction, so a group may be only a fragment of its pathway. Arrows are two-way because the pipeline did not curate directions.

- H(+) + N-acetylmuramoyl-L-alanyl-D-glutamyl-meso-2,6-diaminopimelyl-D-alanyl-D-alanine-diphosphoundecaprenyl-N-acetylglucosamine + UDP <-> N-acetylmuramoyl-L-alanyl-D-glutamyl-meso-2,6-diaminopimelyl-D-alanyl-D-alanine-diphosphoundecaprenol + UDP-N-acetyl-alpha-D-glucosamine(2-) in the intracellular. UDP-N-acetyl-D-glucosamine:undecaprenyl-diphospho-N-acetylmuramoyl-L-alanyl-gamma-D-glutamyl-meso-2,6-diaminopimeloyl-D-alanyl-D-alanine 4-beta-N-acetylglucosaminlytransferase (EC 2.4.1.227), encoded by MetaCyc_532053_MONOMER.